72759.16 (emmamglass/PATHGENN): Taurine and hypotaurine metabolism
Organism: Staphylococcus aureus
3 reactions and 4 genes.
The model file names no subsystems; reactions are grouped by the subsystem or pathway that their identifiers have in BiGG, VMH, KEGG or MetaCyc, so a group may be only a fragment of its pathway.
The model names genes by KEGG entries, such as sau:SA1533. These are probably homologs, not this organism's own genes.

reaction | equation | compartment | EC | gene rule | PMID
Acetate Kinase (Ec:2.7.2.1) | ATP + Acetate <=> Acetylphosphate + ADP | cytosol | 2.7.2.1, 2.7.2.15 | sau:SA1533 | -
Acetyl-Coa:Phosphate Acetyltransferase | Phosphate + Acetyl-CoA <=> CoA + Acetylphosphate | cytosol | 2.3.1.8 | sau:SA0545 or orh:Ornrh_2294 | -
(5-L-Glutamyl)-Peptide:Taurine 5-Glutamyltransferase | (5-L-Glutamyl)-peptide + Taurine <=> 5-Glutamyl-taurine + Peptide | cytosol | 2.3.2.2 | sau:SA0202 | -

Genes: sau:SA1533, sau:SA0545, orh:Ornrh_2294, sau:SA0202